# Triacylglycerol metabolism TG(15:0/20:0/20:0) (PW007858)

Organism: Saccharomyces cerevisiae S288C
Source: YMDB

## Reactions of these enzymes among the pathway's metabolites
1. DG(15:0/20:0/0:0) + Cytidine triphosphate => PA(16:0/16:0) + Hydrogen Ion + CDP; enzyme: CTP-dependent diacylglycerol kinase 1 (DGK1)
2. PA(16:0/16:0) + Water => DG(15:0/20:0/0:0) + Phosphate; enzyme: Phosphatidic acid phosphohydrolase 1 (PAH1)
3. DG(15:0/20:0/0:0) + water => hydron + Palmitic acid + MG(20:0/0:0/0:0); enzyme: Lipase 3 (TGL3)
4. MG(20:0/0:0/0:0) + water => Palmitic acid + hydron + Glycerol; enzyme: Monoglyceride lipase (YJU3)

## Proteins
Diacylglycerol O-acyltransferase 1 (DGA1, YOR245C, Q08650); Probable 1-acyl-sn-glycerol-3-phosphate acyltransferase (SLC1, YDL052C, P33333); Glycerol-3-phosphate O-acyltransferase 1 (GPT1, YBL011W, P32784); Glycerol-3-phosphate O-acyltransferase 2 (GPT2, YKR067W, P36148); Lysophospholipid acyltransferase (ALE1, YOR175C, Q08548); CTP-dependent diacylglycerol kinase 1 (DGK1, YOR311C, Q12382); Sterol esterase TGL1 (TGL1, YKL140W, P34163); Lipase 2 (TGL2, YDR058C, P54857); Lipase 3 (TGL3, YMR313C, P40308); Lipase 5 (TGL5, YOR081C, Q12043); Lipase 4 (TGL4, YKR089C, P36165); Monoglyceride lipase (YJU3, YKL094W, P28321); Phosphatidic acid phosphohydrolase 1 (PAH1, YMR165C, P32567); Lysophosphatidic acid:oleoyl-CoA acyltransferase 1 (LOA1, YPR139C, Q06508)

## Metabolites
Coenzyme A; CDP; Palmitic acid; Glycerol 3-phosphate; Cytidine triphosphate; Glycerol; cerotic acid; hydron; water; phosphate; PA(16:0/16:0); PA(16:0/16:1(9Z)); DG(15:0/20:0/0:0); LPA(15:0/0:0); MG(20:0/0:0/0:0); TG(15:0/20:0/20:0)